A KEGG organism pathway
Organism: Clostridium sp. LQ25 (Prokaryotes > Bacteria > Clostridia > Clostridium)
Projected from a reference pathway through KEGG orthologs, so not all of it need apply to this organism.
Only part of this genome's gene assignments is listed here.

## Reaction sequence 1 (genes listed for only part of it)
(1) D-Fructose 6-phosphate => D-Glucosamine 6-phosphate. L-Glutamine + D-Fructose 6-phosphate <=> L-Glutamate + D-Glucosamine 6-phosphate (R00768, EC 2.6.1.16). Catalysed by glutamine---fructose-6-phosphate transaminase (isomerizing): glmS (ONV75_01455).
(2) D-Glucosamine 6-phosphate => alpha-D-Glucosamine 1-phosphate. alpha-D-Glucosamine 1-phosphate <=> D-Glucosamine 6-phosphate (R02060, EC 5.4.2.10). Catalysed by phosphoglucosamine mutase: glmM (ONV75_01340).
(3) alpha-D-Glucosamine 1-phosphate => N-Acetyl-alpha-D-glucosamine 1-phosphate. Acetyl-CoA + alpha-D-Glucosamine 1-phosphate <=> CoA + N-Acetyl-alpha-D-glucosamine 1-phosphate (R05332, EC 2.3.1.157). Catalysed by bifunctional UDP-N-acetylglucosamine pyrophosphorylase / glucosamine-1-phosphate N-acetyltransferase: glmU (ONV75_00540).
(4) N-Acetyl-alpha-D-glucosamine 1-phosphate => UDP-N-acetyl-alpha-D-glucosamine. UTP + N-Acetyl-alpha-D-glucosamine 1-phosphate <=> Diphosphate + UDP-N-acetyl-alpha-D-glucosamine (R00416, EC 2.7.7.23). Catalysed by bifunctional UDP-N-acetylglucosamine pyrophosphorylase / glucosamine-1-phosphate N-acetyltransferase: glmU.
(5) UDP-N-acetyl-alpha-D-glucosamine => UDP-N-acetyl-3-(1-carboxyvinyl)-D-glucosamine. Reaction R00660.
(6) UDP-N-acetyl-3-(1-carboxyvinyl)-D-glucosamine => UDP-N-acetylmuramate. UDP-N-acetylmuramate + NAD+ <=> UDP-N-acetyl-3-(1-carboxyvinyl)-D-glucosamine + NADH + H+ (R03191, EC 1.3.1.98). Catalysed by UDP-N-acetylmuramate dehydrogenase: murB (ONV75_16665). Alternatively: UDP-N-acetylmuramate + NADP+ <=> UDP-N-acetyl-3-(1-carboxyvinyl)-D-glucosamine + NADPH + H+ (R03192, EC 1.3.1.98). Catalysed by UDP-N-acetylmuramate dehydrogenase: murB.

## Reaction sequence 2 (genes listed for only part of it)
(1) Sedoheptulose 7-phosphate => D-glycero-beta-D-manno-Heptose 7-phosphate. Reaction R05645.
(2) D-glycero-beta-D-manno-Heptose 7-phosphate => D-glycero-beta-D-manno-Heptose 1,7-bisphosphate. ATP + D-glycero-beta-D-manno-Heptose 7-phosphate <=> ADP + D-glycero-beta-D-manno-Heptose 1,7-bisphosphate (R05646, EC 2.7.1.167). Catalysed by D-beta-D-heptose 7-phosphate kinase / D-beta-D-heptose 1-phosphate adenosyltransferase: rfaE2 (ONV75_15560).
(3) D-glycero-beta-D-manno-Heptose 1,7-bisphosphate => D-glycero-beta-D-manno-Heptose 1-phosphate. D-glycero-beta-D-manno-Heptose 1,7-bisphosphate + H2O <=> D-glycero-beta-D-manno-Heptose 1-phosphate + Orthophosphate (R05647, EC 3.1.3.82). Catalysed by D-glycero-D-manno-heptose 1,7-bisphosphate phosphatase: gmhB (ONV75_15545).
(4) D-glycero-beta-D-manno-Heptose 1-phosphate => ADP-D-glycero-beta-D-manno-heptose. ATP + D-glycero-beta-D-manno-Heptose 1-phosphate <=> Diphosphate + ADP-D-glycero-beta-D-manno-heptose (R05644, EC 2.7.7.70). Catalysed by D-beta-D-heptose 7-phosphate kinase / D-beta-D-heptose 1-phosphate adenosyltransferase: rfaE2.
(5) ADP-D-glycero-beta-D-manno-heptose <=> ADP-L-glycero-beta-D-manno-heptose (R05176, EC 5.1.3.20). Catalysed by ADP-L-glycero-D-manno-heptose 6-epimerase: rfaD (ONV75_15550).

## Further reactions
UDP-2,3-diacetamido-2,3-dideoxy-alpha-D-glucuronate <=> UDP-2,3-diacetamido-2,3-dideoxy-alpha-D-mannuronate (R09600, EC 5.1.3.23). Catalysed by UDP-GlcNAc3NAcA epimerase: wecB (ONV75_14945).
D-glycero-alpha-D-manno-Heptose 1,7-bisphosphate => D-glycero-alpha-D-manno-Heptose 1-phosphate. D-glycero-alpha-D-manno-Heptose 1,7-bisphosphate + H2O <=> D-glycero-alpha-D-manno-Heptose 1-phosphate + Orthophosphate (R09771, EC 3.1.3.83). Catalysed by D-glycero-D-manno-heptose 1,7-bisphosphate phosphatase: gmhB.
D-Glucose 1-phosphate => UDP-glucose. UTP + D-Glucose 1-phosphate <=> Diphosphate + UDP-glucose (R00289, EC 2.7.7.9). Catalysed by UTP--glucose-1-phosphate uridylyltransferase: galU (ONV75_14870), galU (ONV75_15600).
alpha-D-Galactose 1-phosphate => UDP-alpha-D-galactose. UDP-glucose + alpha-D-Galactose 1-phosphate <=> D-Glucose 1-phosphate + UDP-alpha-D-galactose (R00955, EC 2.7.7.12). Catalysed by UDPglucose--hexose-1-phosphate uridylyltransferase: galT (ONV75_13985).
UDP-N-acetyl-alpha-D-glucosamine <=> UDP-N-acetyl-D-mannosamine (R00420, EC 5.1.3.14). Catalysed by UDP-N-acetylglucosamine 2-epimerase (non-hydrolysing): wecB (ONV75_02435).
UDP-glucose <=> UDP-alpha-D-galactose (R00291, EC 5.1.3.2). Catalysed by UDP-glucose 4-epimerase: galE (ONV75_13980), galE (ONV75_15680).
D-Fructose => D-Fructose 6-phosphate. ATP + D-Fructose <=> ADP + D-Fructose 6-phosphate (R00760, EC 2.7.1.4). Catalysed by fructokinase: ONV75_10740, ONV75_15155.

The pathway described above: Biosynthesis of nucleotide sugars - Clostridium sp. LQ25
KEGG pathway clol01250
Class: Pathway map

## Modules complete in this genome
ADP-LDmanHep biosynthesis, sedoheptulose-7P => ADP-LDmanHep (M00064)
UDP-Glc biosynthesis, Glc => UDP-Glc (M00549)
UDP-Gal biosynthesis, Gal => UDP-Gal (M00554)
UDP-GlcNAc biosynthesis, prokaryotes, Fru-6P => UDP-GlcNAc (M00909)
UDP-MurNAc biosynthesis, Fru-6P => UDP-MurNAc (M00995)
UDP-Galf biosynthesis, UDP-Glc => UDP-Galf (M01004)
